Cardiolipin Biosynthesis CL(14:0/17:0/17:0/17:0) (PW201996)

Organism: Homo sapiens
Category: Metabolic

Summary
Cardiolipin (CL) is an important component of the inner mitochondrial membrane where it constitutes about 20% of the total lipid composition. It is essential for the optimal function of numerous enzymes that are involved in mitochondrial energy metabolism (Wikipedia). Cardiolipin biosynthesis occurs mainly in the mitochondria, but there also exists an alternative synthesis route for CDP-diacylglycerol that takes place in the endoplasmic reticulum. This second route may supplement this pathway. All membrane-localized enzymes are coloured dark green in the image. First, dihydroxyacetone phosphate (or glycerone phosphate) from glycolysis is used by the cytosolic enzyme glycerol-3-phosphate dehydrogenase [NAD(+)] to synthesize sn-glycerol 3-phosphate. Second, the mitochondrial outer membrane enzyme glycerol-3-phosphate acyltransferase esterifies an acyl-group to the sn-1 position of sn-glycerol 3-phosphate to form 1-acyl-sn-glycerol 3-phosphate (lysophosphatidic acid or LPA). Third, the enzyme 1-acyl-sn-glycerol-3-phosphate acyltransferase converts LPA into phosphatidic acid (PA or 1,2-diacyl-sn-glycerol 3-phosphate) by esterifying an acyl-group to the sn-2 position of the glycerol backbone. PA is then transferred to the inner mitochondrial membrane to continue cardiolipin synthesis. Fourth, magnesium-dependent phosphatidate cytidylyltransferase catalyzes the conversion of PA into CDP-diacylglycerol. Fifth, CDP-diacylglycerol--glycerol-3-phosphate 3-phosphatidyltransferase synthesizes phosphatidylglycerophosphate (PGP). Sixth, phosphatidylglycerophosphatase and protein-tyrosine phosphatase dephosphorylates PGP to form phosphatidylglycerol (PG). Last, cardiolipin synthase catalyzes the synthesis of cardiolipin by transferring a phosphatidyl group from a second CDP-diacylglycerol to PG. It requires a divalent metal cation cofactor.

References
PMID 16678169, PMID 21173190, PMID 22409430, PMID 18238778